beta-Alanine metabolism - Prochlorococcus marinus MIT 9515
KEGG pathway pmc00410
Organism: Prochlorococcus marinus MIT 9515 (Prokaryotes > Bacteria > Cyanobacteriota > Prochlorococcus)
Derived from the reference map by orthology, which does not show that the pathway is active here.
Class: Metabolism > Metabolism of other amino acids

Reactions:
  beta-Alanine => Pantothenate. ATP + (R)-Pantoate + beta-Alanine <=> AMP + Diphosphate + Pantothenate (R02473, EC 6.3.2.1). Catalysed by pantoate ligase / CMP/dCMP kinase: cmk (P9515_17771).
  3-Aminopropanal => beta-Alanine. 3-Aminopropanal + NAD+ + H2O <=> beta-Alanine + NADH + H+ (R00904, EC 1.2.1.3). Catalysed by aldehyde dehydrogenase (NAD+): P9515_03631.
  4-Aminobutyraldehyde => 4-Aminobutanoate. 4-Aminobutyraldehyde + NAD+ + H2O <=> 4-Aminobutanoate + NADH + H+ (R02549, EC 1.2.1.3). Catalysed by aldehyde dehydrogenase (NAD+): P9515_03631.
